A KEGG organism pathway
Organism: Nostoc sp. PCC 7107 (Prokaryotes > Bacteria > Cyanobacteriota > Nostoc) (part 1 of 2)
Projected from a reference pathway through KEGG orthologs, so not all of it need apply to this organism.

Reaction sequence 1:
Step 1: L-Glutamate => L-Glutamyl-tRNA(Glu). tRNA(Glu) + L-Glutamate + ATP <=> L-Glutamyl-tRNA(Glu) + Diphosphate + AMP (R05578, EC 6.1.1.17). Catalysed by glutamyl-tRNA synthetase: Nos7107_2629.
Step 2: L-Glutamyl-tRNA(Glu) => (S)-4-Amino-5-oxopentanoate. L-Glutamyl-tRNA(Glu) + NADPH + H+ <=> (S)-4-Amino-5-oxopentanoate + tRNA(Glu) + NADP+ (R04109, EC 1.2.1.70). Catalysed by glutamyl-tRNA reductase: Nos7107_0928.
Step 3: (S)-4-Amino-5-oxopentanoate => 5-Aminolevulinate. 5-Aminolevulinate <=> (S)-4-Amino-5-oxopentanoate (R02272, EC 5.4.3.8). Catalysed by glutamate-1-semialdehyde 2,1-aminomutase: Nos7107_4616.
Step 4: 5-Aminolevulinate => Porphobilinogen. 2 5-Aminolevulinate <=> Porphobilinogen + 2 H2O (R00036, EC 4.2.1.24). Catalysed by porphobilinogen synthase: Nos7107_2442.
Step 5: Porphobilinogen => Hydroxymethylbilane. 4 Porphobilinogen + H2O <=> Hydroxymethylbilane + 4 Ammonia (R00084, EC 2.5.1.61). Catalysed by hydroxymethylbilane synthase: Nos7107_1936.
Step 6: Hydroxymethylbilane => Uroporphyrinogen III. Hydroxymethylbilane <=> Uroporphyrinogen III + H2O (R03165, EC 4.2.1.75). Catalysed by uroporphyrinogen III methyltransferase / synthase: Nos7107_4221.
Step 7: Uroporphyrinogen III => Coproporphyrinogen III. Uroporphyrinogen III <=> Coproporphyrinogen III + 4 CO2 (R03197, EC 4.1.1.37). Catalysed by uroporphyrinogen decarboxylase: Nos7107_0122.
Step 8: Coproporphyrinogen III => Protoporphyrinogen IX. Coproporphyrinogen III + Oxygen <=> Protoporphyrinogen IX + 2 CO2 + 2 H2O (R03220, EC 1.3.3.3). Catalysed by coproporphyrinogen III oxidase: Nos7107_2520. Alternatively: Coproporphyrinogen III + 2 S-Adenosyl-L-methionine <=> Protoporphyrinogen IX + 2 CO2 + 2 L-Methionine + 2 5'-Deoxyadenosine (R06895, EC 1.3.98.3). Catalysed by oxygen-independent coproporphyrinogen III oxidase: Nos7107_5429.
Step 9: Protoporphyrinogen IX => Protoporphyrin. Protoporphyrinogen IX + 3 Acceptor <=> Protoporphyrin + 3 Reduced acceptor (R12605, EC 1.3.99.-). Catalysed by protoporphyrinogen IX oxidase: Nos7107_4996.
Step 10: Protoporphyrin => Heme. Protoporphyrin + Fe2+ <=> Heme + 2 H+ (R00310, EC 4.98.1.1). Catalysed by protoporphyrin/coproporphyrin ferrochelatase: Nos7107_0094, Nos7107_2734, Nos7107_3515.

Reaction sequence 2 (genes listed for only part of it):
Step 1: Chorismate <=> Isochorismate (R01717, EC 5.4.4.2). Catalysed by menaquinone-specific isochorismate synthase: Nos7107_0581.
Step 2: Isochorismate => 2-Succinyl-5-enolpyruvyl-6-hydroxy-3-cyclohexene-1-carboxylate. Isochorismate + 2-Oxoglutarate <=> 2-Succinyl-5-enolpyruvyl-6-hydroxy-3-cyclohexene-1-carboxylate + CO2 (R08165, EC 2.2.1.9). Catalysed by 2-succinyl-5-enolpyruvyl-6-hydroxy-3-cyclohexene-1-carboxylate synthase: Nos7107_4834.
Step 3: 2-Succinyl-5-enolpyruvyl-6-hydroxy-3-cyclohexene-1-carboxylate => (1R,6R)-6-Hydroxy-2-succinylcyclohexa-2,4-diene-1-carboxylate. 2-Succinyl-5-enolpyruvyl-6-hydroxy-3-cyclohexene-1-carboxylate <=> (1R,6R)-6-Hydroxy-2-succinylcyclohexa-2,4-diene-1-carboxylate + Pyruvate (R08166, EC 4.2.99.20). Catalysed by 2-succinyl-6-hydroxy-2,4-cyclohexadiene-1-carboxylate synthase: Nos7107_5170.
Step 4: (1R,6R)-6-Hydroxy-2-succinylcyclohexa-2,4-diene-1-carboxylate => 2-Succinylbenzoate. 2-Succinylbenzoate + H2O <=> (1R,6R)-6-Hydroxy-2-succinylcyclohexa-2,4-diene-1-carboxylate (R04031, EC 4.2.1.113). Catalysed by o-succinylbenzoate synthase: Nos7107_0579.
Step 5: 2-Succinylbenzoate => 2-Succinylbenzoyl-CoA. ATP + 2-Succinylbenzoate + CoA <=> AMP + Diphosphate + 2-Succinylbenzoyl-CoA (R04030, EC 6.2.1.26). Catalysed by o-succinylbenzoate---CoA ligase: Nos7107_0578.
Step 6: 2-Succinylbenzoyl-CoA => 1,4-Dihydroxy-2-naphthoyl-CoA. 2-Succinylbenzoyl-CoA <=> 1,4-Dihydroxy-2-naphthoyl-CoA + H2O (R07263, EC 4.1.3.36). Catalysed by naphthoate synthase: Nos7107_4832.
Step 7: 1,4-Dihydroxy-2-naphthoyl-CoA => 1,4-Dihydroxy-2-naphthoate. 1,4-Dihydroxy-2-naphthoyl-CoA + H2O <=> 1,4-Dihydroxy-2-naphthoate + CoA (R07262, EC 3.1.2.28). Catalysed by 1,4-dihydroxy-2-naphthoyl-CoA hydrolase: Nos7107_0577.
Step 8: 1,4-Dihydroxy-2-naphthoate => 2-Carboxy-1,4-naphthoquinone. Reaction R12254. No gene is listed for this step.
Step 9: 2-Carboxy-1,4-naphthoquinone + Phytyl diphosphate => 2-Phytyl-1,4-naphthoquinone. Phytyl diphosphate + 2-Carboxy-1,4-naphthoquinone <=> 2-Phytyl-1,4-naphthoquinone + Diphosphate + CO2 (R12255, EC 2.5.1.130). Catalysed by 2-carboxy-1,4-naphthoquinone phytyltransferase: Nos7107_0580.
Step 10: 2-Phytyl-1,4-naphthoquinone => Demethylphylloquinol. 2-Phytyl-1,4-naphthoquinone + NADPH + H+ <=> Demethylphylloquinol + NADP+ (R11061, EC 1.6.5.12). Catalysed by demethylphylloquinone reductase: Nos7107_4485.
Step 11: Demethylphylloquinol => Phylloquinol. Demethylphylloquinol + S-Adenosyl-L-methionine <=> Phylloquinol + S-Adenosyl-L-homocysteine (R04994, EC 2.1.1.329). Catalysed by demethylphylloquinol methyltransferase: Nos7107_2553.

Reaction sequence 3:
Step 1: UMP <=> UDP. ATP + UMP <=> ADP + UDP (R00158, EC 2.7.4.22). Catalysed by uridylate kinase: Nos7107_4786.
Step 2: UDP <=> UTP. ATP + UDP <=> ADP + UTP (R00156, EC 2.7.4.6). Catalysed by nucleoside-diphosphate kinase: Nos7107_2315.
Step 3: UTP => CTP. ATP + UTP + Ammonia <=> ADP + Orthophosphate + CTP (R00571, EC 6.3.4.2). Catalysed by CTP synthase: Nos7107_0653. Alternatively: ATP + UTP + L-Glutamine + H2O <=> ADP + Orthophosphate + CTP + L-Glutamate (R00573, EC 6.3.4.2). Catalysed by CTP synthase: Nos7107_0653.
Step 4: CTP <=> CDP. ATP + CDP <=> ADP + CTP (R00570, EC 2.7.4.6). Catalysed by nucleoside-diphosphate kinase: Nos7107_2315.

Reaction sequence 4:
Step 1: L-Aspartate => Iminoaspartate. L-Aspartate + Oxygen <=> Iminoaspartate + Hydrogen peroxide (R00481, EC 1.4.3.16). Catalysed by L-aspartate oxidase: Nos7107_0773.
Step 2: Iminoaspartate => Quinolinate. Quinolinate + 2 H2O + Orthophosphate <=> Iminoaspartate + Glycerone phosphate (R04292, EC 2.5.1.72). Catalysed by quinolinate synthase: Nos7107_3540.
Step 3: Quinolinate => Nicotinate D-ribonucleotide. Nicotinate D-ribonucleotide + Diphosphate + CO2 <=> Quinolinate + 5-Phospho-alpha-D-ribose 1-diphosphate (R03348, EC 2.4.2.19). Catalysed by nicotinate-nucleotide pyrophosphorylase (carboxylating): Nos7107_2235.
Step 4: Nicotinate D-ribonucleotide => Deamino-NAD+. ATP + Nicotinate D-ribonucleotide <=> Diphosphate + Deamino-NAD+ (R03005, EC 2.7.7.18). Catalysed by nicotinate-nucleotide adenylyltransferase: Nos7107_1428, Nos7107_2267.
Step 5: Deamino-NAD+ => NAD+. ATP + Deamino-NAD+ + L-Glutamine + H2O <=> AMP + Diphosphate + NAD+ + L-Glutamate (R00257, EC 6.3.5.1). Catalysed by NAD+ synthase (glutamine-hydrolysing): Nos7107_1430.

Reaction sequence 5:
Step 1: Pantothenate => D-4'-Phosphopantothenate. ATP + Pantothenate <=> ADP + D-4'-Phosphopantothenate (R03018, EC 2.7.1.33). Catalysed by type III pantothenate kinase: Nos7107_3992.
Step 2: D-4'-Phosphopantothenate => (R)-4'-Phosphopantothenoyl-L-cysteine. CTP + D-4'-Phosphopantothenate + L-Cysteine <=> CMP + Diphosphate + (R)-4'-Phosphopantothenoyl-L-cysteine (R04231, EC 6.3.2.5). Catalysed by phosphopantothenoylcysteine decarboxylase / phosphopantothenate---cysteine ligase: Nos7107_0096.
Step 3: (R)-4'-Phosphopantothenoyl-L-cysteine => Pantetheine 4'-phosphate. (R)-4'-Phosphopantothenoyl-L-cysteine <=> Pantetheine 4'-phosphate + CO2 (R03269, EC 4.1.1.36). Catalysed by phosphopantothenoylcysteine decarboxylase / phosphopantothenate---cysteine ligase: Nos7107_0096.
Step 4: Pantetheine 4'-phosphate => Dephospho-CoA. ATP + Pantetheine 4'-phosphate <=> Diphosphate + Dephospho-CoA (R03035, EC 2.7.7.3). Catalysed by pantetheine-phosphate adenylyltransferase: Nos7107_0595.
Step 5: Dephospho-CoA => CoA. ATP + Dephospho-CoA <=> ADP + CoA (R00130, EC 2.7.1.24). Catalysed by dephospho-CoA kinase: Nos7107_4220.

Reaction sequence 6:
Step 1: GTP => (8S)-3',8-Cyclo-7,8-dihydroguanosine 5'-triphosphate. GTP + S-Adenosyl-L-methionine + Reduced acceptor <=> (8S)-3',8-Cyclo-7,8-dihydroguanosine 5'-triphosphate + 5'-Deoxyadenosine + L-Methionine + Acceptor (R09394, EC 4.1.99.22). Catalysed by GTP 3',8-cyclase: Nos7107_0300.
Step 2: (8S)-3',8-Cyclo-7,8-dihydroguanosine 5'-triphosphate => Precursor Z. (8S)-3',8-Cyclo-7,8-dihydroguanosine 5'-triphosphate + H2O <=> Precursor Z + Diphosphate (R11372, EC 4.6.1.17). Catalysed by cyclic pyranopterin monophosphate synthase: Nos7107_4133.
Step 3: Precursor Z => Molybdopterin. Precursor Z + 2 Thiocarboxy-[sulfur-carrier protein] <=> Molybdopterin + 2 Sulfur-carrier protein (R09395, EC 2.8.1.12). Catalysed by molybdopterin synthase catalytic subunit: Nos7107_2851.
Step 4: Molybdopterin => Adenylated molybdopterin. ATP + Molybdopterin <=> Diphosphate + Adenylated molybdopterin (R09726, EC 2.7.7.75). Catalysed by molybdopterin adenylyltransferase: Nos7107_0582.
Step 5: Adenylated molybdopterin => Molybdoenzyme molybdenum cofactor. Adenylated molybdopterin + Molybdate <=> Molybdoenzyme molybdenum cofactor + AMP + H2O (R09735, EC 2.10.1.1). Catalysed by molybdopterin molybdotransferase: Nos7107_0242.

Reaction sequence 7:
Step 1: Pimeloyl-[acyl-carrier protein] => 8-Amino-7-oxononanoate. Pimeloyl-[acyl-carrier protein] + L-Alanine <=> 8-Amino-7-oxononanoate + Acyl-carrier protein + CO2 (R10124, EC 2.3.1.47). Catalysed by 8-amino-7-oxononanoate synthase: Nos7107_0215.
Step 2: New starting compound: Pimeloyl-CoA => 8-Amino-7-oxononanoate. Pimeloyl-CoA + L-Alanine <=> 8-Amino-7-oxononanoate + CoA + CO2 (R03210, EC 2.3.1.47). Catalysed by 8-amino-7-oxononanoate synthase: Nos7107_0215.
Step 3: 8-Amino-7-oxononanoate => 8-Amino-7-(carboxyamino)nonanoate. 8-Amino-7-oxononanoate + Protein lysine + CO2 <=> 8-Amino-7-(carboxyamino)nonanoate + [Protein]-(S)-2-amino-6-oxohexanoate (R12935, EC 2.6.1.121). Catalysed by 8-amino-7-oxononanoate carboxylating dehydrogenase: Nos7107_1213.
Step 4: 8-Amino-7-(carboxyamino)nonanoate => Dethiobiotin. 8-Amino-7-(carboxyamino)nonanoate + ATP <=> Dethiobiotin + ADP + Orthophosphate (R12934, EC 6.3.3.3). Catalysed by dethiobiotin synthetase: Nos7107_2972.
Step 5: Dethiobiotin => Biotin. Dethiobiotin + Sulfur donor + 2 S-Adenosyl-L-methionine + 2 e- + 2 H+ <=> Biotin + 2 L-Methionine + 2 5'-Deoxyadenosine (R01078, EC 2.8.1.6). Catalysed by biotin synthase: Nos7107_0181.

Reaction sequence 8:
Step 1: IMP => N6-(1,2-Dicarboxyethyl)-AMP. GTP + IMP + L-Aspartate <=> GDP + Orthophosphate + N6-(1,2-Dicarboxyethyl)-AMP (R01135, EC 6.3.4.4). Catalysed by adenylosuccinate synthase: Nos7107_2374.
Step 2: N6-(1,2-Dicarboxyethyl)-AMP => AMP. N6-(1,2-Dicarboxyethyl)-AMP <=> Fumarate + AMP (R01083, EC 4.3.2.2). Catalysed by adenylosuccinate lyase: Nos7107_4333.
Step 3: AMP => ADP. ATP + AMP <=> 2 ADP (R00127, EC 2.7.4.3). Catalysed by adenylate kinase: Nos7107_2597, Nos7107_3103.
Step 4: ADP => ATP. ATP + NDP <=> ADP + Nucleoside triphosphate (R00331, EC 2.7.4.6). Catalysed by nucleoside-diphosphate kinase: Nos7107_2315.

Reaction sequence 9:
Step 1: Octanoyl-[acp] => [Lipoyl-carrier protein E2]-N6-octanoyl-L-lysine. Octanoyl-[acp] + Lipoyl-carrier protein E2 <=> [Lipoyl-carrier protein E2]-N6-octanoyl-L-lysine + Acyl-carrier protein (R12427, EC 2.3.1.181). Catalysed by lipoyl(octanoyl) transferase: Nos7107_1482.
Step 2: [Lipoyl-carrier protein E2]-N6-octanoyl-L-lysine => Enzyme N6-(dihydrolipoyl)lysine. [Lipoyl-carrier protein E2]-N6-octanoyl-L-lysine + [Fe-S] cluster scaffold protein carrying a [4Fe-4S]2+ cluster + 2 S-Adenosyl-L-methionine + 2 Reduced [2Fe-2S] ferredoxin + 8 H+ <=> Enzyme N6-(dihydrolipoyl)lysine + [Fe-S] cluster scaffold protein + 2 Hydrogen sulfide + 4 Fe2+ + 2 L-Methionine + 2 5'-Deoxyadenosine + 2 Oxidized [2Fe-2S] ferredoxin (R12423, EC 2.8.1.8). Catalysed by lipoyl synthase: Nos7107_2570, Nos7107_4512.
Step 3: From the substrate of step 1: Octanoyl-[acp] => [Glycine cleavage system H]-N6-octanoyl-L-lysine. Octanoyl-[acp] + Glycine cleavage system H <=> [Glycine cleavage system H]-N6-octanoyl-L-lysine + Acyl-carrier protein (R12428, EC 2.3.1.181). Catalysed by lipoyl(octanoyl) transferase: Nos7107_1482.
Step 4: [Glycine cleavage system H]-N6-octanoyl-L-lysine => Dihydrolipoylprotein. [Glycine cleavage system H]-N6-octanoyl-L-lysine + [Fe-S] cluster scaffold protein carrying a [4Fe-4S]2+ cluster + 2 S-Adenosyl-L-methionine + 2 Reduced [2Fe-2S] ferredoxin + 8 H+ <=> Dihydrolipoylprotein + [Fe-S] cluster scaffold protein + 2 Hydrogen sulfide + 4 Fe2+ + 2 L-Methionine + 2 5'-Deoxyadenosine + 2 Oxidized [2Fe-2S] ferredoxin (R12424, EC 2.8.1.8). Catalysed by lipoyl synthase: Nos7107_2570, Nos7107_4512.

Reaction sequence 10 (genes listed for only part of it):
Step 1: Uroporphyrinogen III => Precorrin 2. 2 S-Adenosyl-L-methionine + Uroporphyrinogen III <=> 2 S-Adenosyl-L-homocysteine + Precorrin 2 (R03194, EC 2.1.1.107). Catalysed by uroporphyrin-III C-methyltransferase: Nos7107_2805; uroporphyrinogen III methyltransferase / synthase: Nos7107_4221.
Step 2: Precorrin 2 => Sirohydrochlorin. Reaction R03947. No gene is listed for this step.
Step 3: Sirohydrochlorin => Cobalt-sirohydrochlorin. Sirohydrochlorin + Cobalt ion <=> Cobalt-sirohydrochlorin + 2 H+ (R05807, EC 4.99.1.3). Catalysed by sirohydrochlorin cobaltochelatase: Nos7107_2804.
Step 4: Cobalt-sirohydrochlorin => Cobalt-factor III. Cobalt-sirohydrochlorin + S-Adenosyl-L-methionine <=> Cobalt-factor III + S-Adenosyl-L-homocysteine (R05808, EC 2.1.1.151). Catalysed by precorrin-2/cobalt-factor-2 C20-methyltransferase: Nos7107_0440.
Step 5: Cobalt-factor III => Cobalt-precorrin 4. S-Adenosyl-L-methionine + Cobalt-factor III + Reduced acceptor <=> S-Adenosyl-L-homocysteine + Cobalt-precorrin 4 + Acceptor (R11580, EC 2.1.1.272). Catalysed by cobalt-precorrin 5A hydrolase / cobalt-factor III methyltransferase / precorrin-3B C17-methyltransferase: Nos7107_1951.
Step 6: Cobalt-precorrin 4 => Cobalt-precorrin 5A. Cobalt-precorrin 4 + S-Adenosyl-L-methionine <=> Cobalt-precorrin 5A + S-Adenosyl-L-homocysteine (R05810, EC 2.1.1.271). Catalysed by precorrin-4/cobalt-precorrin-4 C11-methyltransferase: Nos7107_4336.
Step 7: Cobalt-precorrin 5A => Cobalt-precorrin 5B. Cobalt-precorrin 5A + H2O <=> Cobalt-precorrin 5B + Acetaldehyde (R07772, EC 3.7.1.12). Catalysed by cobalt-precorrin 5A hydrolase / cobalt-factor III methyltransferase / precorrin-3B C17-methyltransferase: Nos7107_1951.
Step 8: Cobalt-precorrin 5B => Cobalt-precorrin 6. Cobalt-precorrin 5B + S-Adenosyl-L-methionine <=> Cobalt-precorrin 6 + S-Adenosyl-L-homocysteine (R07773, EC 2.1.1.195). Catalysed by cobalt-precorrin-5B (C1)-methyltransferase: Nos7107_5184.
Step 9: Cobalt-precorrin 6 => Cobalt-dihydro-precorrin 6. Cobalt-precorrin 6 + NADH + H+ <=> Cobalt-dihydro-precorrin 6 + NAD+ (R05812, EC 1.3.1.106). Catalysed by precorrin-6A/cobalt-precorrin-6A reductase: Nos7107_5094.
Step 10: Cobalt-dihydro-precorrin 6 => Cobalt-precorrin 7. Cobalt-dihydro-precorrin 6 + S-Adenosyl-L-methionine <=> Cobalt-precorrin 7 + S-Adenosyl-L-homocysteine + CO2 (R07774, EC 2.1.1.196). Catalysed by precorrin-6B C5,15-methyltransferase / cobalt-precorrin-6B C5,C15-methyltransferase: Nos7107_1074; cobalt-precorrin-6B (C15)-methyltransferase: Nos7107_4007.
Step 11: Cobalt-precorrin 7 => Cobalt-precorrin 8. Cobalt-precorrin 7 + S-Adenosyl-L-methionine <=> Cobalt-precorrin 8 + S-Adenosyl-L-homocysteine (R07775, EC 2.1.1.289). Catalysed by precorrin-6B C5,15-methyltransferase / cobalt-precorrin-6B C5,C15-methyltransferase: Nos7107_1074.
Step 12: Cobalt-precorrin 8 <=> Cobyrinate (R05814, EC 5.4.99.60). Catalysed by precorrin-8X/cobalt-precorrin-8 methylmutase: Nos7107_0372, Nos7107_0441, Nos7107_0489.
Step 13: Cobyrinate => Cob(II)yrinate a,c diamide. Cobyrinate + 2 L-Glutamine + 2 ATP + 2 H2O <=> Cob(II)yrinate a,c diamide + 2 L-Glutamate + 2 ADP + 2 Orthophosphate (R05815, EC 6.3.5.11). Catalysed by cobyrinic acid a,c-diamide synthase: Nos7107_2748.

Reaction sequence 11 (genes listed for only part of it):
Step 1: Uroporphyrinogen III => Precorrin 2. Reaction R03194 (Nos7107_2805, Nos7107_4221), as in step 1 of reaction sequence 10.
Step 2: Precorrin 2 => Precorrin 3A. S-Adenosyl-L-methionine + Precorrin 2 <=> S-Adenosyl-L-homocysteine + Precorrin 3A + H+ (R03948, EC 2.1.1.130). Catalysed by precorrin-2/cobalt-factor-2 C20-methyltransferase: Nos7107_0440.
Step 3: Precorrin 3A => Precorrin 3B. Reaction R05217. No gene is listed for this step.
Step 4: Precorrin 3B => Precorrin 4. S-Adenosyl-L-methionine + Precorrin 3B <=> S-Adenosyl-L-homocysteine + Precorrin 4 (R05180, EC 2.1.1.131). Catalysed by cobalt-precorrin 5A hydrolase / cobalt-factor III methyltransferase / precorrin-3B C17-methyltransferase: Nos7107_1951.
Step 5: Precorrin 4 => Precorrin 5. S-Adenosyl-L-methionine + Precorrin 4 <=> S-Adenosyl-L-homocysteine + Precorrin 5 (R05181, EC 2.1.1.133). Catalysed by precorrin-4/cobalt-precorrin-4 C11-methyltransferase: Nos7107_4336.
Step 6: Precorrin 5 => Precorrin 6X. Reaction R05219. No gene is listed for this step.
Step 7: Precorrin 6X => Precorrin 6Y. Precorrin 6Y + NADP+ <=> Precorrin 6X + NADPH + H+ (R05150, EC 1.3.1.54). Catalysed by precorrin-6A/cobalt-precorrin-6A reductase: Nos7107_5094.
Step 8: Precorrin 6Y => Precorrin 8X. 2 S-Adenosyl-L-methionine + Precorrin 6Y <=> 2 S-Adenosyl-L-homocysteine + Precorrin 8X + CO2 (R05149, EC 2.1.1.132). Catalysed by precorrin-6B C5,15-methyltransferase / cobalt-precorrin-6B C5,C15-methyltransferase: Nos7107_1074.
Step 9: Precorrin 8X <=> Hydrogenobyrinate (R05177, EC 5.4.99.61). Catalysed by precorrin-8X/cobalt-precorrin-8 methylmutase: Nos7107_0372, Nos7107_0441, Nos7107_0489.
Step 10: Hydrogenobyrinate => Hydrogenobyrinate a,c diamide. Hydrogenobyrinate + 2 L-Glutamine + 2 ATP + 2 H2O <=> Hydrogenobyrinate a,c diamide + 2 Orthophosphate + 2 L-Glutamate + 2 ADP (R05224, EC 6.3.5.9). Catalysed by cobyrinic acid a,c-diamide synthase: Nos7107_2748.
Step 11: Hydrogenobyrinate a,c diamide => Cob(II)yrinate a,c diamide. Hydrogenobyrinate a,c diamide + Cobalt ion + ATP + H2O <=> Cob(II)yrinate a,c diamide + Orthophosphate + ADP + H+ (R05227, EC 6.6.1.2). Catalysed by cobaltochelatase CobN: Nos7107_4517.

Reaction sequence 12 (genes listed for only part of it):
Step 1: GTP => 2,5-Diamino-6-(5-phospho-D-ribosylamino)pyrimidin-4(3H)-one. GTP + 4 H2O <=> Formate + 2,5-Diamino-6-(5-phospho-D-ribosylamino)pyrimidin-4(3H)-one + 2 Orthophosphate (R00425, EC 3.5.4.25). Catalysed by 3,4-dihydroxy 2-butanone 4-phosphate synthase / GTP cyclohydrolase II: Nos7107_0448.
Step 2: 2,5-Diamino-6-(5-phospho-D-ribosylamino)pyrimidin-4(3H)-one => 5-Amino-6-(5'-phosphoribosylamino)uracil. 2,5-Diamino-6-(5-phospho-D-ribosylamino)pyrimidin-4(3H)-one + H2O <=> 5-Amino-6-(5'-phosphoribosylamino)uracil + Ammonia (R03459, EC 3.5.4.26). Catalysed by diaminohydroxyphosphoribosylaminopyrimidine deaminase / 5-amino-6-(5-phosphoribosylamino)uracil reductase: Nos7107_1562.
Step 3: 5-Amino-6-(5'-phosphoribosylamino)uracil => 5-Amino-6-(5'-phospho-D-ribitylamino)uracil. 5-Amino-6-(5'-phospho-D-ribitylamino)uracil + NADP+ <=> 5-Amino-6-(5'-phosphoribosylamino)uracil + NADPH + H+ (R03458, EC 1.1.1.193). Catalysed by diaminohydroxyphosphoribosylaminopyrimidine deaminase / 5-amino-6-(5-phosphoribosylamino)uracil reductase: Nos7107_1562.
Step 4: 5-Amino-6-(5'-phospho-D-ribitylamino)uracil => 5-Amino-6-(1-D-ribitylamino)uracil. Reaction R07280. No gene is listed for this step.
Step 5: New starting compound: D-Ribulose 5-phosphate => L-3,4-Dihydroxybutan-2-one 4-phosphate. D-Ribulose 5-phosphate <=> L-3,4-Dihydroxybutan-2-one 4-phosphate + Formate (R07281, EC 4.1.99.12). Catalysed by 3,4-dihydroxy 2-butanone 4-phosphate synthase / GTP cyclohydrolase II: Nos7107_0448.
Step 6: 5-Amino-6-(1-D-ribitylamino)uracil + L-3,4-Dihydroxybutan-2-one 4-phosphate => 6,7-Dimethyl-8-(D-ribityl)lumazine. 5-Amino-6-(1-D-ribitylamino)uracil + L-3,4-Dihydroxybutan-2-one 4-phosphate <=> 6,7-Dimethyl-8-(D-ribityl)lumazine + 2 H2O + Orthophosphate (R04457, EC 2.5.1.78). Catalysed by 6,7-dimethyl-8-ribityllumazine synthase: Nos7107_0612.
Step 7: 6,7-Dimethyl-8-(D-ribityl)lumazine => Riboflavin. 2 6,7-Dimethyl-8-(D-ribityl)lumazine <=> Riboflavin + 5-Amino-6-(1-D-ribitylamino)uracil (R00066, EC 2.5.1.9). Catalysed by riboflavin synthase: Nos7107_4985.
Step 8: Riboflavin => FMN. ATP + Riboflavin <=> ADP + FMN (R00549, EC 2.7.1.26). Catalysed by riboflavin kinase / FMN adenylyltransferase: Nos7107_3881.
Step 9: FMN => FAD. ATP + FMN <=> Diphosphate + FAD (R00161, EC 2.7.7.2). Catalysed by riboflavin kinase / FMN adenylyltransferase: Nos7107_3881.

Reaction sequence 13:
Step 1: Cob(II)yrinate a,c diamide => Adenosyl cobyrinate a,c diamide. 2 ATP + 2 Cob(II)yrinate a,c diamide + [Reduced NADPH---hemoprotein reductase] <=> 2 Triphosphate + 2 Adenosyl cobyrinate a,c diamide + [Oxidized NADPH---hemoprotein reductase] (R12184, EC 2.5.1.17). Catalysed by cob(I)alamin adenosyltransferase: Nos7107_3104; cob(I)alamin adenosyltransferase: Nos7107_0524, Nos7107_0628.

Name of this pathway: Biosynthesis of cofactors - Nostoc sp. PCC 7107
KEGG pathway nos01240
Class: Pathway map
